One subsystem of SRR9219953.asm1 (Gibbons-Lab/2021_microbiome_course_data), a genome-scale metabolic model of an organism or community that the file does not name: 8 reactions and 11 genes.
The model file names no subsystems; reactions are grouped by the subsystem or pathway that their identifiers have in BiGG, VMH, KEGG or MetaCyc, so a group may be only a fragment of its pathway.

1. 1,3-propanediol dehydrogenase, EC 1.1.1.202
   3-Hydroxypropanal + H+ + NADH ⇌ 1,3-Propanediol + NAD+  (cytosol)
   Genes: k141_79_170

2. Glycerol-3-phosphate dehydrogenase (FAD), EC 1.1.5.3, 1.1.99.5
   FAD + Glycerol 3-phosphate ⇌ Dihydroxyacetone phosphate + FADH2  (cytosol)
   Genes: k141_41_102

3. Isobutyryl-CoA mutase, EC 5.4.99.13
   Butanoyl-CoA ⇌ Isobutyryl-CoA  (cytosol)
   Genes: k141_84_289

4. Inositol 2-dehydrogenase, EC 1.1.1.18
   Myo-Inositol + NAD+ → 2-Inosose + H+ + NADH  (cytosol)
   Genes: k141_95_105

5. 3-oxoacid CoA-transferase (Succinyl-CoA: acetoacetate), EC 2.8.3.5
   Acetoacetate + Succinyl-CoA ⇌ Acetoacetyl-CoA + Succinate  (cytosol)
   Genes: k141_111_11 and k141_111_12

6. Fumarate reductase / succinate dehydrogenase (irreversible) (periplasmic, membrane potential dissipating)
   2 H+ [periplasm] + Menaquinone 8 [cytosol] + Succinate [cytosol] → Fumarate [cytosol] + 2 H+ [cytosol] + Menaquinol 8 [cytosol]
   Genes: k141_95_875

7. Pyruvate,phosphate dikinase., EC 2.7.9.1
   ATP + Phosphate + Pyruvate → AMP + H+ + Phosphoenolpyruvate + Diphosphate  (cytosol)
   Genes: k141_112_162 or k141_53_21 or k141_53_47 or k141_84_221

8. Vinylacetyl-CoA Delta-isomerase, EC 5.3.3.3
   Vinylacetyl-CoA ⇌ Crotonoyl-CoA  (cytosol)

Subsystem: Central Metabolism